One subsystem of AGORA2 Streptococcus pneumoniae GA41410, a genome-scale metabolic model of Streptococcus pneumoniae GA41410, version 2.01: 6 reactions and 3 genes.

- L-arabinitol + Nicotinamide adenine dinucleotide phosphate <=> L-arabinose + proton + Nicotinamide adenine dinucleotide phosphate - reduced in the cytosol. L-arabinitol:NADP oxidoreductase (EC 1.1.1.21), encoded by SPAR70_RS11145.
- L-arabinose <=> L-Ribulose in the cytosol. L-arabinose isomerase (EC 5.3.1.4), no gene assigned.
- 2-Dehydro-3-deoxy-D-gluconate + ATP => 2-Dehydro-3-deoxy-D-gluconate 6-phosphate + ADP + proton in the cytosol. 2-dehydro-3-deoxygluconokinase (EC 2.7.1.178, 2.7.1.45), encoded by SPAR70_RS05640.
- hydrogenphosphate + GDP-L-galactose => D-galactopyranose 1-phosphate + GDP + proton in the cytosol. GDP-L-galactose phosphorylase irreversible, no gene assigned.
- L-Ribulose 5-phosphate <=> D-xylulose 5-phosphate(2-) in the cytosol. L-ribulose-phosphate 4-epimerase (EC 5.1.3.4), encoded by SPAR70_RS14615.
- aldehydo-D-xylose <=> D-xylulose in the cytosol. xylose isomerase (EC 5.3.1.5), no gene assigned.

Subsystem: Pentose and glucuronate interconversions